# Biosynthesis of various plant secondary metabolites - Brucella abortus bv. 2 86/8/59
KEGG pathway babo00999
Organism: Brucella abortus bv. 2 86/8/59 (Prokaryotes > Bacteria > Alphaproteobacteria > Brucella)
Projected from a reference pathway through KEGG orthologs, so not all of it need apply to this organism.
Class: Metabolism > Biosynthesis of other secondary metabolites

Reactions
  L-Methionine => S-Adenosyl-L-methionine. Orthophosphate + Diphosphate + S-Adenosyl-L-methionine <=> ATP + L-Methionine + H2O (R00177, EC 2.5.1.6). Catalysed by S-adenosylmethionine synthetase: metK (DK55_2090).
  3-Dehydroshikimate => 3,5-Dehydroshikimate. 3-Dehydroshikimate + NADP+ <=> 3,5-Dehydroshikimate + NADPH + H+ (R12885, EC 1.1.1.25). Catalysed by shikimate dehydrogenase: aroE (DK55_2003).
